One subsystem of Gluconobacter oxydans 621H (ModelSEED/ProjectNotebooks), a genome-scale metabolic model of Gluconobacter oxydans 621H: 5 reactions and 5 genes.
The model file names no subsystems; reactions are grouped by the subsystem or pathway that their identifiers have in BiGG, VMH, KEGG or MetaCyc, so a group may be only a fragment of its pathway.

1. glycolaldehyde:NAD+ oxidoreductase, EC 1.2.1.21
   NAD + H2O + Glycolaldehyde <=> Glycolate + NADH + 2 H+  (cytosol)
   Genes: peg_1653

2. Glycolate:NADP+ oxidoreductase, EC 1.1.1.26, 1.1.1.79
   Glycolate + NADP <=> Glyoxalate + NADPH + H+  (cytosol)
   Genes: GAP

3. 4-Hydroxy-2-oxoglutarate glyoxylate-lyase, EC 4.1.3.16, 4.1.3.42
   4-Hydroxy-2-oxoglutarate <=> Pyruvate + Glyoxalate  (cytosol)
   Genes: peg_414

4. 10-Formyltetrahydrofolate amidohydrolase, EC 3.5.1.10
   10-Formyltetrahydrofolate + H2O => Formate + H+ + Tetrahydrofolate  (cytosol)
   Genes: peg_2010

5. hydrogen-peroxide:hydrogen-peroxide oxidoreductase, EC 1.11.1.21, 1.11.1.6
   2 H2O2 => 2 H2O + O2  (cytosol)
   Genes: peg_1106

Genes: peg_1653, GAP, peg_414, peg_2010, peg_1106

Subsystem: Glyoxylate and dicarboxylate metabolism